283165.4 (emmamglass/PATHGENN): Histidine metabolism
Organism: Bartonella quintana str. Toulouse
4 reactions and 3 genes.
The model file names no subsystems; reactions are grouped by the subsystem or pathway that their identifiers have in BiGG, VMH, KEGG or MetaCyc, so a group may be only a fragment of its pathway.
The model names genes by KEGG entries, such as bqu:BQ02840. These are probably homologs, not this organism's own genes.

1. Imidazole acetaldehyde:NAD+ oxidoreductase, EC 1.2.1.3
   Imidazole acetaldehyde + H2O + NAD ⇌ 4-Imidazoleacetate + NADH + 2 H+  (cytosol)
   Genes: bqu:BQ02840

2. Phosphoribosyl-Atp Pyrophosphatase, EC 3.6.1.31
   Phosphoribosyl-ATP + H2O → Phosphoribosyl-AMP + PPi + 2 H+  (cytosol)
   Genes: vff:VITFI_CDS0187

3. 1-(5-phospho-D-ribosyl)-AMP 1,6-hydrolase, EC 3.5.4.19
   H2O + Phosphoribosyl-AMP ⇌ phosphoribosylformiminoaicar-phosphate  (cytosol)
   Genes: vff:VITFI_CDS0187

4. L-Histidine Ammonia-Lyase (Urocanate-Forming), EC 4.3.1.3
   L-Histidine → Urocanate + NH3  (cytosol)
   Genes: bqu:BQ06730